One subsystem of SRR9220019.asm1 (Gibbons-Lab/2021_microbiome_course_data), a genome-scale metabolic model of an organism or community that the file does not name: 5 reactions and 4 genes.
The model file names no subsystems; reactions are grouped by the subsystem or pathway that their identifiers have in BiGG, VMH, KEGG or MetaCyc, so a group may be only a fragment of its pathway.

1. Acetyl-CoA synthase (propionate), EC 6.2.1.17
   ATP + CoA + Propionate (n-C3:0) → AMP + Propanoyl-CoA + Diphosphate  (cytosol)
   Genes: k141_100_51 or k141_48_64 or k141_84_64

2. PACPT_1
   CoA + Propionyladenylate ⇌ AMP + Propanoyl-CoA  (cytosol)
   Genes: k141_48_64

3. Propionyl-CoA carboxylase, EC 6.4.1.3
   ATP + Bicarbonate + Propanoyl-CoA → ADP + H+ + (S)-Methylmalonyl-CoA + Phosphate  (cytosol)
   Genes: k141_75_66

4. APAT_1
   ATP + Propionate (n-C3:0) ⇌ Propionyladenylate + Diphosphate  (cytosol)
   Genes: k141_48_64

5. (S)-Methylmalonate semialdehyde:NAD+ oxidoreductase (CoA-propanoylating), EC 1.2.1.27
   CoA + (S)-Methylmalonate semialdehyde + NAD+ → CO2 + NADH + Propanoyl-CoA  (cytosol)

Subsystem: Propanoate metabolism